Naphthalene degradation in Listeria monocytogenes 07PF0776
Subsystem of Path2Models BMID000000142608, a genome-scale metabolic model of Listeria monocytogenes 07PF0776. It holds 2 reactions and 1 gene.
The model assigns no subsystems; reactions are grouped by the KEGG pathway of their KEGG reaction, so a group may be only a fragment of its pathway. Arrows are two-way because the pipeline did not curate directions.

reaction | equation | compartment | EC | gene rule | PMID
MNXR16994_i: 1-hydroxymethylnaphthalene:NAD+ oxidoreductase | H(+) + NADH(2-) + 1-naphthaldehyde <-> (1-naphthyl)methanol + NAD(+) | intracellular | 1.1.1.1 | MUO_08395 | -
MNXR12173_i: (2-naphthyl)methanol:NAD+ oxidoreductase | H(+) + NADH(2-) + 2-naphthaldehyde <-> (2-naphthyl)methanol + NAD(+) | intracellular | 1.1.1.1, 1.1.1.90 | MUO_08395 | -